Nitrogen metabolism in Saccharomyces cerevisiae S288C
Subsystem of Model Exported from COBRA Toolbox (hongzhonglu/yeast_GEM_multi_omics_analysis), a genome-scale metabolic model of Saccharomyces cerevisiae S288C. It holds 4 reactions and 1 gene.

- CO2 + H2O <=> bicarbonate + H+ in the cytoplasm. bicarbonate formation, no gene assigned.
- CO2 + H2O <=> bicarbonate + H+ in the cytoplasm. bicarbonate formation, no gene assigned.
- CO2 + H2O <=> bicarbonate + H+ in the cytoplasm. bicarbonate formation, encoded by NCE103 [YNL036W].
- CO2 + H2O <=> bicarbonate + H+ in the cytoplasm. bicarbonate formation, no gene assigned.